Cardiolipin Biosynthesis CL(18:4(6Z,9Z,12Z,15Z)/22:6(4Z,7Z,10Z,13Z,16Z,19Z)/20:2(11Z,14Z)/18:2(9Z,12Z)) (SMP0343077)

Organism: Mus musculus
Category: Metabolite Pathway / Metabolic

Description
Cardiolipin (CL) is an important component of the inner mitochondrial membrane where it constitutes about 20% of the total lipid composition. It is essential for the optimal function of numerous enzymes that are involved in mitochondrial energy metabolism (Wikipedia). Cardiolipin biosynthesis occurs mainly in the mitochondria, but there also exists an alternative synthesis route for CDP-diacylglycerol that takes place in the endoplasmic reticulum. This second route may supplement this pathway. All membrane-localized enzymes are coloured dark green in the image. First, dihydroxyacetone phosphate (or glycerone phosphate) from glycolysis is used by the cytosolic enzyme glycerol-3-phosphate dehydrogenase [NAD(+)] to synthesize sn-glycerol 3-phosphate. Second, the mitochondrial outer membrane enzyme glycerol-3-phosphate acyltransferase esterifies an acyl-group to the sn-1 position of sn-glycerol 3-phosphate to form 1-acyl-sn-glycerol 3-phosphate (lysophosphatidic acid or LPA). Third, the enzyme 1-acyl-sn-glycerol-3-phosphate acyltransferase converts LPA into phosphatidic acid (PA or 1,2-diacyl-sn-glycerol 3-phosphate) by esterifying an acyl-group to the sn-2 position of the glycerol backbone. PA is then transferred to the inner mitochondrial membrane to continue cardiolipin synthesis. Fourth, magnesium-dependent phosphatidate cytidylyltransferase catalyzes the conversion of PA into CDP-diacylglycerol. Fifth, CDP-diacylglycerol--glycerol-3-phosphate 3-phosphatidyltransferase synthesizes phosphatidylglycerophosphate (PGP). Sixth, phosphatidylglycerophosphatase and protein-tyrosine phosphatase dephosphorylates PGP to form phosphatidylglycerol (PG). Last, cardiolipin synthase catalyzes the synthesis of cardiolipin by transferring a phosphatidyl group from a second CDP-diacylglycerol to PG. It requires a divalent metal cation cofactor.

Reactions among these elements
1. Dihydroxyacetone phosphate + NADH => Glycerol 3-phosphate + NAD; catalysed by Glycerol-3-phosphate dehydrogenase [NAD(+)], cytoplasmic (Gpd1)
2. Stearidonoyl-CoA + Glycerol 3-phosphate => Coenzyme A + LysoPA(18:4(6Z,9Z,12Z,15Z)/0:0); catalysed by Glycerol-3-phosphate acyltransferase (Gpam)
3. LysoPA(18:4(6Z,9Z,12Z,15Z)/0:0) + Docosahexaenoyl-CoA => Coenzyme A + PA(18:4(6Z,9Z,12Z,15Z)/22:6(4Z,7Z,10Z,13Z,16Z,19Z)); catalysed by 1-Acyl-sn-glycerol-3-phosphate acyltransferase epsilon

Proteins
Glycerol-3-phosphate dehydrogenase [NAD(+)], cytoplasmic (Gpd1, P13707); Glycerol-3-phosphate dehydrogenase [NAD(+)], cytoplasmic (Gpd1, Q5DTS5); 1-Acyl-sn-glycerol-3-phosphate acyltransferase epsilon (Agpat5, Q9D1E8); 1-acyl-sn-glycerol-3-phosphate acyltransferase epsilon (Agpat5, Q8CGN6); Phosphatidate cytidylyltransferase 2 (Cds2, Q99L43); Phosphatidate cytidylyltransferase 2 (Cds2, Q6NSU1); CDP-diacylglycerol--glycerol-3-phosphate 3-phosphatidyltransferase, mitochondrial (Pgs1, Q8BHF7); CDP-diacylglycerol--glycerol-3-phosphate 3-phosphatidyltransferase, mitochondrial (Pgs1, Q8R4R7); Phosphatidylglycerophosphatase and protein-tyrosine phosphatase 1 (Ptpmt1, Q66GT5); Phosphatidylglycerophosphatase and protein-tyrosine phosphatase 1 (Ptpmt1, Q9D622); Glycerol-3-phosphate acyltransferase; Cardiolipin synthase

Genes in the diagram
Gpam, Crls1

Metabolites
CDP-DG(20:2(11Z,14Z)/18:2(9Z,12Z)); Coenzyme A; Cytidine monophosphate; Cytidine triphosphate; Dihydroxyacetone phosphate; Docosahexaenoyl-CoA; Glycerol 3-phosphate; Hydrogen Ion; LysoPA(18:4(6Z,9Z,12Z,15Z)/0:0); NAD; NADH; PA(18:4(6Z,9Z,12Z,15Z)/22:6(4Z,7Z,10Z,13Z,16Z,19Z)); PG(16:0/16:0); Phosphate; Pyrophosphate; Stearidonoyl-CoA; Water

References
PMID 3027100, PMID 3755721, PMID 3015943, PMID 1721057, PMID 16682971, PMID 16141072